One subsystem of SRR9222442.asm1 (Gibbons-Lab/2021_microbiome_course_data), a genome-scale metabolic model of an organism or community that the file does not name: 6 reactions and 5 genes.
The model file names no subsystems; reactions are grouped by the subsystem or pathway that their identifiers have in BiGG, VMH, KEGG or MetaCyc, so a group may be only a fragment of its pathway.

- 2,3-Dihydrodipicolinate + H+ + NADH => NAD+ + 2,3,4,5-Tetrahydrodipicolinate in the cytosol. Dihydrodipicolinate reductase (NADH) reversible (EC 1.3.1.26), encoded by k141_414_81.
- Acetyl-CoA + H2O + 2,3,4,5-Tetrahydrodipicolinate <=> CoA + N-Acetyl-L-2-amino-6-oxopimelate in the cytosol. L-2,3,4,5-tetrahydrodipicolinate N2-acetyltransferase (EC 2.3.1.-, 2.3.1.89), encoded by k141_1067_7 or k141_645_36.
- L-Glutamate + N-Acetyl-L-2-amino-6-oxopimelate <=> 2-Oxoglutarate + N6-Acetyl-LL-2,6-diaminoheptanedioate in the cytosol. E N-acetyl-L,L-diaminopimelate aminotransferase (EC 2.6.1.-), encoded by k141_1026_28.
- Acetyl-CoA + 2-Oxoglutarate + H2O + 2 H+ <=> CoA + 2 Hydroxybutane 1 2 4 tricarboxylate C7H7O7 in the cytosol. AACT, encoded by k141_299_45.
- 2 Hydroxybutane 1 2 4 tricarboxylate C7H7O7 <=> Homoisocitrate C7H7O7 in the cytosol. HCITI, no gene assigned.
- Homoisocitrate C7H7O7 + NAD+ <=> 2 Oxoadipate + CO2 + 3 H+ + NADH in the cytosol. HICITD, encoded by k141_299_45.

Subsystem: Lysine biosynthesis